One subsystem of Cylindrospermopsis_raciborskii_CS-505_net_KBase_model (jackmeersman/ComputationalBiologyResearch), a genome-scale metabolic model of Cylindrospermopsis raciborskii: 8 reactions and 5 genes.
The model file names no subsystems; reactions are grouped by the subsystem or pathway that their identifiers have in BiGG, VMH, KEGG or MetaCyc, so a group may be only a fragment of its pathway.

reaction | equation | compartment | EC | gene rule | PMID
D ribulose 5 phosphate formate lyase L 3 4 dihydroxybutan 2 one 4 phosphate forming | D-Ribulose5-phosphate => Formate + H+ + 3-4-dihydroxy-2-butanone4-phosphate | cytosol_0 | 4.1.99.12 | (kb|g.2127.peg.607) and (kb|g.2127.peg.607) | -
5 amino 6 D ribitylaminouracil butanedionetransferase | 4--1-D-Ribitylamino-5-aminouracil + 3-4-dihydroxy-2-butanone4-phosphate <=> 2 H2O + Phosphate + H+ + 6-7-Dimethyl-8--1-D-ribityllumazine | cytosol_0 | 2.5.1.78 | kb|g.2127.peg.2609 | -
6 7 Dimethyl 8 1 D ribityllumazine 6 7 dimethyl 8 1 D ribityllumazine 2 3 butanediyltransferase | H+ + 2 6-7-Dimethyl-8--1-D-ribityllumazine => Riboflavin + 4--1-D-Ribitylamino-5-aminouracil | cytosol_0 | 2.5.1.9 | kb|g.2127.peg.233 | -
ATP:riboflavin 5'-phosphotransferase | ATP + Riboflavin <=> ADP + FMN + H+ | cytosol_0 | 2.7.1.26 | (kb|g.2127.peg.3298) and (kb|g.2127.peg.3298) | -
ATP:FMN adenylyltransferase | ATP + FMN => PPi + FAD | cytosol_0 | 2.7.7.2 | (kb|g.2127.peg.3298) and (kb|g.2127.peg.3298) | -
GTP 7 8 8 9 dihydrolase diphosphate forming | 3 H2O + GTP => PPi + Formate + 3 H+ + 2,5-Diamino-6-(5'-phosphoribosylamino)-4-pyrimidineone | cytosol_0 | 3.5.4.25 | kb|g.2127.peg.607 | -
2 5 Diamino 6 hydroxy 4 5 phosphoribosylamino pyrimidine 2 aminohydrolase | H2O + H+ + 2,5-Diamino-6-(5'-phosphoribosylamino)-4-pyrimidineone => NH3 + 5-Amino-6--5-phosphoribosylaminouracil | cytosol_0 | 3.5.4.26 | (kb|g.2127.peg.1859) and (kb|g.2127.peg.1859) | -
5-amino-6-(5-phosphoribitylamino)uracil:NADP+ 1'-oxidoreductase | NADP + 5-Amino-6--5-phosphoribitylaminouracil <=> NADPH + H+ + 5-Amino-6--5-phosphoribosylaminouracil | cytosol_0 | 1.1.1.193 | ((kb|g.2127.peg.1859)) or ((kb|g.2127.peg.1859)) | -

Genes: kb|g.2127.peg.607, kb|g.2127.peg.3298, kb|g.2127.peg.2609, kb|g.2127.peg.233, kb|g.2127.peg.1859

Subsystem: Riboflavin metabolism